Methylglyoxal Metabolism in an organism or community that the file does not name
Subsystem of gaz_fluxes_update (AzizBenA/iABA974_SoF1_GEM), a genome-scale metabolic model of an organism or community that the file does not name. It holds 6 reactions and 8 genes.
The model file names no subsystems; reactions are grouped by the subsystem or pathway that their identifiers have in BiGG, VMH, KEGG or MetaCyc, so a group may be only a fragment of its pathway.

1. Aminoacetone:oxygen oxidoreductase(deaminating)(flavin-containing), EC 1.4.3.21, 1.4.3.4, 1.4.3.6
   Aminoacetone + H2O + O2 → Hydrogen peroxide + Methylglyoxal + Ammonium  (cytosol)

2. Aldose reductase (methylglyoxal), EC 1.1.1.-
   H+ + Methylglyoxal + NADPH → Acetol cytosol + NADP+  (cytosol)
   Genes: AAFOLC_06955 or AAFOLC_14345 or AAFOLC_14915 or AAFOLC_20220 or AAFOLC_20985

3. D-Lactaldehyde:NAD+ 1-oxidoreductase, EC 1.1.1.78, 1.1.1.79
   H+ + Methylglyoxal + NADH → D-Lactaldehyde + NAD+  (cytosol)
   Genes: AAFOLC_02815

4. Lactoylglutathione lyase, EC 4.4.1.5
   Reduced glutathione + Methylglyoxal → (R)-S-Lactoylglutathione  (cytosol)
   Genes: AAFOLC_12305

5. Hydroxyacylglutathione hydrolase, EC 3.1.2.6
   H2O + (R)-S-Lactoylglutathione → Reduced glutathione + H+ + D-Lactate  (cytosol)
   Genes: AAFOLC_01580

6. Methylglyoxal synthase, EC 4.2.3.3
   Dihydroxyacetone phosphate → Methylglyoxal + Phosphate  (cytosol)
   Genes: none (spontaneous)

Genes: AAFOLC_06955, AAFOLC_14345, AAFOLC_14915, AAFOLC_20220, AAFOLC_20985, AAFOLC_01580, AAFOLC_02815, AAFOLC_12305